De Novo Triacylglycerol Biosynthesis TG(18:3(9Z,12Z,15Z)/20:3(5Z,8Z,11Z)/20:4(8Z,11Z,14Z,17Z)) (SMP0086336, PW087355)

Organism: Caenorhabditis elegans
Category: Metabolic

Summary:
A triglyceride (TG, triacylglycerol, TAG, or triacylglyceride) is an ester derived from glycerol and three fatty acids. Triglycerides are the main constituents of body fat in humans and other animals, as well as vegetable fat (Wikipedia). De novo biosynthesis of triglycerides is also known as the phosphatidic acid pathway. All membrane-localized enzymes are coloured dark green in the image. First, dihydroxyacetone phosphate (or glycerone phosphate) from glycolysis is used by the cytoplasmic enzyme glycerol-3-phosphate dehydrogenase [NAD(+)] to synthesize sn-glycerol 3-phosphate. Second, the mitochondrial outer membrane enzyme glycerol-3-phosphate acyltransferase esterifies an acyl-group to the sn-1 position of sn-glycerol 3-phosphate to form 1-acyl-sn-glycerol 3-phosphate (lysophosphatidic acid or LPA). The next three steps are localized to the endoplasmic reticulum membrane. The enzyme 1-acyl-sn-glycerol-3-phosphate acyltransferase converts LPA into phosphatidic acid (1,2-diacyl-sn-glycerol 3-phosphate) by esterifying an acyl-group to the sn-2 position of the glycerol backbone. Next, phosphatidate phosphatase catalyzes the conversion of phosphatidic acid into diacylglycerol. Last, the enzyme diacylglycerol O-acyltransferase synthesizes triacylglycerol from diacylglycerol and a fatty acyl-CoA.

Proteins:
Probable glycerol-3-phosphate dehydrogenase 2 (gpdh-2, P34517); O-acyltransferase (mboa-2, Q9NCE1); LiPIN (Mammalian lipodystrophy associated) homolog (lpin-1, Q9XXT5); Putative 1-acyl-sn-glycerol-3-phosphate acyltransferase acl-1 (acl-1, Q93841); Probable glycerol-3-phosphate acyltransferase, mitochondrial (acl-6, Q22949)

Metabolites:
Coenzyme A; DG(18:3(9Z,12Z,15Z)/20:3(5Z,8Z,11Z)/0:0); Dihydroxyacetone phosphate; Eicosatetraenoyl-CoA; Glycerol 3-phosphate; Hydrogen Ion; LPA(18:3(9Z,12Z,15Z)/0:0); Meadoyl-CoA; NAD; NADH; PA(18:3(9Z,12Z,15Z)/20:3(5Z,8Z,11Z)); Phosphate; TG(18:3(9Z,12Z,15Z)/20:3(5Z,8Z,11Z)/20:4(8Z,11Z,14Z,17Z)); Water; alpha-Linolenoyl-CoA

Reactions and transport:
1. NADH + Dihydroxyacetone phosphate + Hydrogen Ion => NAD + Glycerol 3-phosphate; catalysed by Glycerol-3-phosphate dehydrogenase [NAD(+)], cytoplasmic (gpdh-2)
2. alpha-Linolenoyl-CoA + Glycerol 3-phosphate => Coenzyme A + LPA(18:3(9Z,12Z,15Z)/0:0); catalysed by Probable glycerol-3-phosphate acyltransferase, mitochondrial (acl-6)
3. Transport: LPA(18:3(9Z,12Z,15Z)/0:0) [Mitochondrial Outer Membrane] => LPA(18:3(9Z,12Z,15Z)/0:0) [Endoplasmic Reticulum Membrane]
4. Meadoyl-CoA + LPA(18:3(9Z,12Z,15Z)/0:0) => Coenzyme A + PA(18:3(9Z,12Z,15Z)/20:3(5Z,8Z,11Z)); catalysed by Putative 1-acyl-sn-glycerol-3-phosphate acyltransferase acl-1 (acl-1)
5. Water + PA(18:3(9Z,12Z,15Z)/20:3(5Z,8Z,11Z)) => DG(18:3(9Z,12Z,15Z)/20:3(5Z,8Z,11Z)/0:0) + Phosphate; catalysed by LiPIN (Mammalian lipodystrophy associated) homolog (lpin-1)
6. DG(18:3(9Z,12Z,15Z)/20:3(5Z,8Z,11Z)/0:0) + Eicosatetraenoyl-CoA => TG(18:3(9Z,12Z,15Z)/20:3(5Z,8Z,11Z)/20:4(8Z,11Z,14Z,17Z)) + Coenzyme A; catalysed by O-acyltransferase (mboa-2)

Linked pathways:
Glycolysis via Dihydroxyacetone phosphate